Aminobenzoate degradation - Achromobacter sp. JD417
KEGG pathway achj00627
Organism: Achromobacter sp. JD417 (Prokaryotes > Bacteria > Betaproteobacteria > Achromobacter)
Projected from a reference pathway through KEGG orthologs, so not all of it need apply to this organism.
Only part of this genome's gene assignments is listed here.
Class: Metabolism > Xenobiotics biodegradation and metabolism

Reactions
- Anthranilate => Anthraniloyl-CoA. ATP + Anthranilate + CoA <=> AMP + Diphosphate + Anthraniloyl-CoA (R00982, EC 6.2.1.32). Catalysed by 2-aminobenzoate-CoA ligase: LN047_02730.
- Benzamide => Benzoate. Benzamide + H2O <=> Benzoate + Ammonia (R05590, EC 3.5.1.4). Catalysed by amidase: LN047_14090, LN047_25205.
